De Novo Triacylglycerol Biosynthesis TG(20:0/20:5(5Z,8Z,11Z,14Z,17Z)/18:1(11Z)) (SMP0169292)

Organism: Rattus norvegicus
Category: Metabolite Pathway / Metabolic
Propagated by homology from SMP0019414

Description:
A triglyceride (TG, triacylglycerol, TAG, or triacylglyceride) is an ester derived from glycerol and three fatty acids. Triglycerides are the main constituents of body fat in humans and other animals, as well as vegetable fat. They are also present in the blood to enable the bidirectional transference of adipose fat and blood glucose from the liver, and are a major component of human skin oils. (Wikipedia) De novo biosynthesis of triglycerides is also known as the phosphatidic acid pathway, and it is mainly associated with the liver and adipose tissue. All membrane-localized enzymes are coloured dark green in the image. First, dihydroxyacetone phosphate (or glycerone phosphate) from glycolysis is used by the cytosolic enzyme glycerol-3-phosphate dehydrogenase [NAD(+)] to synthesize sn-glycerol 3-phosphate. Second, the mitochondrial outer membrane enzyme glycerol-3-phosphate acyltransferase esterifies an acyl-group to the sn-1 position of sn-glycerol 3-phosphate to form 1-acyl-sn-glycerol 3-phosphate (lysophosphatidic acid or LPA). The next three steps are localized to the endoplasmic reticulum membrane. The enzyme 1-acyl-sn-glycerol-3-phosphate acyltransferase converts LPA into phosphatidic acid (1,2-diacyl-sn-glycerol 3-phosphate) by esterifying an acyl-group to the sn-2 position of the glycerol backbone. Next, magnesium-dependent phosphatidate phosphatase catalyzes the conversion of phosphatidic acid into diacylglycerol. Last, the enzyme diacylglycerol O-acyltransferase synthesizes triacylglycerol from diacylglycerol and a fatty acyl-CoA.

Reactions among these elements:
1. Dihydroxyacetone phosphate + NADH => Glycerol 3-phosphate + NAD; catalyst: Glycerol-3-phosphate dehydrogenase [NAD(+)], cytoplasmic
2. Eicosanoyl-CoA + Glycerol 3-phosphate => Coenzyme A + LysoPA(20:0/0:0); catalyst: Glycerol-3-phosphate acyltransferase (Gpat2)
3. LysoPA(20:0/0:0) + Eicosapentaenoyl-CoA => Coenzyme A + PA(20:0/20:5(5Z,8Z,11Z,14Z,17Z)); catalyst: 1-Acyl-sn-glycerol-3-phosphate acyltransferase
4. PA(20:0/20:5(5Z,8Z,11Z,14Z,17Z)) + Water => DG(20:0/20:5(5Z,8Z,11Z,14Z,17Z)/0:0) + Phosphate; catalyst: Phosphatidate phosphatase
5. DG(20:0/20:5(5Z,8Z,11Z,14Z,17Z)/0:0) + cis-Vaccenoyl-CoA => TG(20:0/20:5(5Z,8Z,11Z,14Z,17Z)/18:1(11Z)) + Coenzyme A; catalyst: Diacylglycerol O-acyltransferase

Proteins:
Glycerol-3-phosphate dehydrogenase [NAD(+)], cytoplasmic (Gpd1, Q5I0F4)

Metabolites:
cis-Vaccenoyl-CoA; Coenzyme A; DG(20:0/20:5(5Z,8Z,11Z,14Z,17Z)/0:0); Dihydroxyacetone phosphate; Eicosanoyl-CoA; Eicosapentaenoyl-CoA; Glycerol 3-phosphate; Hydrogen Ion; LysoPA(20:0/0:0); NAD; NADH; PA(20:0/20:5(5Z,8Z,11Z,14Z,17Z)); Phosphate; TG(20:0/20:5(5Z,8Z,11Z,14Z,17Z)/18:1(11Z)); Water

References:
PMID 15057822, PMID 22673903